Inositol phosphate metabolism in Candidatus Kinetoplastibacterium oncopeltii TCC290E
Subsystem of Path2Models BMID000000142710, a genome-scale metabolic model of Candidatus Kinetoplastibacterium oncopeltii TCC290E. It holds 4 reactions and 3 genes.
The model assigns no subsystems; reactions are grouped by the KEGG pathway of their KEGG reaction, so a group may be only a fragment of its pathway. Arrows are two-way because the pipeline did not curate directions.

1. D-glyceraldehyde-3-phosphate aldose-ketose-isomerase (MNXR5115_i), EC 5.3.1.1
   glycerone phosphate <=> D-glyceraldehyde 3-phosphate  (intracellular)
   Genes: CONE_0766

2. 1D-myo-Inositol 4-phosphate phosphohydrolase (MNXR3547_i), EC 3.1.3.25
   H2O + 1D-myo-inositol 4-phosphate(2-) <=> myo-inositol + phosphate  (intracellular)
   Genes: CONE_0327 or CONE_0374

3. 1D-myo-Inositol 3-phosphate phosphohydrolase (MNXR3546_i), EC 3.1.3.25
   H2O + 1D-myo-inositol 3-phosphate(2-) <=> myo-inositol + phosphate  (intracellular)
   Genes: CONE_0327 or CONE_0374

4. 1D-myo-Inositol 1-phosphate phosphohydrolase (MNXR3542_i), EC 3.1.3.25
   H2O + 1D-myo-inositol 1-phosphate(2-) <=> myo-inositol + phosphate  (intracellular)
   Genes: CONE_0327 or CONE_0374